(S)-propane-1,2-diol degradation in an organism or community that the file does not name
Subsystem of Andres (Talon-Jost/SynCom), a genome-scale metabolic model of an organism or community that the file does not name. It holds 18 reactions and 10 genes.

reaction | equation | compartment | EC | gene rule | PMID
Ethanol:NAD+ oxidoreductase | NAD + Ethanol <=> H+ + NADH + Acetaldehyde | cytosol | 1.1.1.1 | gnl_DSMZ_unitig_0_quiver_consensus_1353390_1354496 | -
propanoyl-CoA:phosphate propanoyltransferase | Phosphate + Propionyl-CoA <=> CoA + Propionyl phosphate | cytosol | 2.3.1.222 | gnl_DSMZ_unitig_0_quiver_consensus_1087378_1085300 | -
Glycerol:NAD+ oxidoreductase | NAD + Glycerol <=> H+ + NADH + D-Glyceraldehyde | cytosol | 1.1.1.21, 1.1.1.139 | gnl_DSMZ_unitig_0_quiver_consensus_1353390_1354496 or gnl_DSMZ_unitig_0_quiver_consensus_3168040_3167264 | -
Retinol:NAD+ oxidoreductase | NAD + Retinol <=> H+ + NADH + Retinal | cytosol | 1.1.1.105 | gnl_DSMZ_unitig_0_quiver_consensus_1353390_1354496 or gnl_DSMZ_unitig_0_quiver_consensus_3530375_3531217 or gnl_DSMZ_unitig_0_quiver_consensus_3532448_3533281 | -
Propane-1,3-diol:NAD+ 1-oxidoreductase | H+ + NADH + Propanal <=> NAD + Optal | cytosol | 1.1.1.202 | gnl_DSMZ_unitig_0_quiver_consensus_1269970_1268834 or gnl_DSMZ_unitig_0_quiver_consensus_1353390_1354496 or gnl_DSMZ_unitig_0_quiver_consensus_1581801_1582934 or gnl_DSMZ_unitig_0_quiver_consensus_2678743_2679873 or gnl_DSMZ_unitig_0_quiver_consensus_3471936_3473072 or gnl_DSMZ_unitig_0_quiver_consensus_6373296_6372193 | -
Phenylethylalcohol:NAD+ oxidoreductase | NAD + 2-phenylethanol <=> H+ + NADH + alpha-Tolualdehyde | cytosol | 1.1.1.1 | gnl_DSMZ_unitig_0_quiver_consensus_1353390_1354496 | -
4-Hydroxyphenylethanol:NAD+ oxidoreductase | NAD + Tyrosol <=> H+ + NADH + 4-Hydroxyphenylacetaldehyde | cytosol | 1.1.1.1 | gnl_DSMZ_unitig_0_quiver_consensus_1353390_1354496 | -
rxn03282 | NAD + 5beta-Cholestane-3alpha,7alpha,26-triol <=> H+ + NADH + 3alpha,7alpha-Dihydroxy-5beta-cholestan-26-al | cytosol | 1.1.1.1 | gnl_DSMZ_unitig_0_quiver_consensus_1353390_1354496 | -
3,4-Dihydroxyphenylethyleneglycol:NAD+ oxidoreductase | NAD + 3,4-Dihydroxyphenylethyleneglycol <=> H+ + NADH + 3,4-Dihydroxymandelaldehyde | cytosol | 1.1.1.1 | gnl_DSMZ_unitig_0_quiver_consensus_1353390_1354496 | -
3-Methylbutanol:NAD(P) oxidoreductase | NAD + Isoamyl alcohol <=> H+ + NADH + 3-Methylbutanal | cytosol | 1.1.1.1 | gnl_DSMZ_unitig_0_quiver_consensus_1353390_1354496 | -
1-hydroxymethylnaphthalene:NAD+ oxidoreductase | NAD + 1-Naphthalenemethanol <=> H+ + NADH + 1-Naphthaldehyde | cytosol | 1.1.1.1 | gnl_DSMZ_unitig_0_quiver_consensus_1353390_1354496 | -
(2-naphthyl)methanol:NAD+ oxidoreductase | NAD + (2-Naphthyl)methanol <=> H+ + NADH + 2-Naphthaldehyde | cytosol | 1.1.1.1 | gnl_DSMZ_unitig_0_quiver_consensus_1353390_1354496 | -
Trichloroethanol:NAD+ oxidoreductase | H+ + NADH + Chloral hydrate => H2O + NAD + Trichloroethanol | cytosol | 1.1.1.1 | gnl_DSMZ_unitig_0_quiver_consensus_1353390_1354496 | -
alcophosphamide:NAD+ oxidoreductase | H+ + NADH + Aldophosphamide <=> NAD + Alcophosphamide | cytosol | 1.1.1.1 | gnl_DSMZ_unitig_0_quiver_consensus_1353390_1354496 | -
2-phenyl-1,3-propanediol monocarbamate:NAD+ oxidoreductase | NAD + 2-Phenyl-1,3-propanediol monocarbamate <=> H+ + NADH + 3-Carbamoyl-2-phenylpropionaldehyde | cytosol | 1.1.1.1 | gnl_DSMZ_unitig_0_quiver_consensus_1353390_1354496 | -
4-hydroxy-5-phenyltetrahydro-1,3-oxazin-2-one:NAD+ oxidoreductase | NAD + 4-Hydroxy-5-phenyltetrahydro-1,3-oxazin-2-one <=> H+ + NADH + 5-Phenyl-1,3-oxazinane-2,4-dione | cytosol | 1.1.1.1 | gnl_DSMZ_unitig_0_quiver_consensus_1353390_1354496 | -
trans-3-Chloro-2-propene-1-ol:NAD+ oxidoreductase | NAD + trans-3-Chloro-2-propene-1-ol <=> H+ + NADH + 3-Chloroallyl aldehyde | cytosol | 1.1.1.1 | gnl_DSMZ_unitig_0_quiver_consensus_1353390_1354496 | -
cis-3-Chloro-2-propene-1-ol:NAD+ oxidoreductase | NAD + cis-3-Chloro-2-propene-1-ol <=> H+ + NADH + cis-3-Chloroallyl aldehyde | cytosol | 1.1.1.1 | gnl_DSMZ_unitig_0_quiver_consensus_1353390_1354496 | -

Genes: gnl_DSMZ_unitig_0_quiver_consensus_1353390_1354496, gnl_DSMZ_unitig_0_quiver_consensus_1087378_1085300, gnl_DSMZ_unitig_0_quiver_consensus_3168040_3167264, gnl_DSMZ_unitig_0_quiver_consensus_3530375_3531217, gnl_DSMZ_unitig_0_quiver_consensus_3532448_3533281, gnl_DSMZ_unitig_0_quiver_consensus_1269970_1268834, gnl_DSMZ_unitig_0_quiver_consensus_1581801_1582934, gnl_DSMZ_unitig_0_quiver_consensus_2678743_2679873, gnl_DSMZ_unitig_0_quiver_consensus_3471936_3473072, gnl_DSMZ_unitig_0_quiver_consensus_6373296_6372193